# Lysine biosynthesis - Flavobacteriaceae bacterium 3519-10
KEGG pathway fba00300
Organism: Flavobacteriaceae bacterium 3519-10 (Prokaryotes > Bacteria > Bacteroidota > unclassified Flavobacteriaceae)
Projected from a reference pathway through KEGG orthologs, so not all of it need apply to this organism.
Class: Metabolism > Amino acid metabolism

[Lysine biosynthesis, succinyl-DAP pathway, aspartate => lysine (module M00016, partly present)]
1. L-Aspartate => 4-Phospho-L-aspartate. ATP + L-Aspartate <=> ADP + 4-Phospho-L-aspartate (R00480, EC 2.7.2.4). Catalysed by aspartate kinase: FIC_01895.
2. 4-Phospho-L-aspartate => L-Aspartate 4-semialdehyde. L-Aspartate 4-semialdehyde + Orthophosphate + NADP+ <=> 4-Phospho-L-aspartate + NADPH + H+ (R02291, EC 1.2.1.11). Catalysed by aspartate-semialdehyde dehydrogenase: FIC_02366.
3. L-Aspartate 4-semialdehyde => (2S,4S)-4-Hydroxy-2,3,4,5-tetrahydrodipicolinate. L-Aspartate 4-semialdehyde + Pyruvate <=> (2S,4S)-4-Hydroxy-2,3,4,5-tetrahydrodipicolinate + H2O (R10147, EC 4.3.3.7). Catalysed by 4-hydroxy-tetrahydrodipicolinate synthase: FIC_00473.
4. (2S,4S)-4-Hydroxy-2,3,4,5-tetrahydrodipicolinate => 2,3,4,5-Tetrahydrodipicolinate. 2,3,4,5-Tetrahydrodipicolinate + NAD+ + H2O <=> (2S,4S)-4-Hydroxy-2,3,4,5-tetrahydrodipicolinate + NADH + H+ (R04198, EC 1.17.1.8). Catalysed by 4-hydroxy-tetrahydrodipicolinate reductase: FIC_00595, FIC_00753. Alternatively: 2,3,4,5-Tetrahydrodipicolinate + NADP+ + H2O <=> (2S,4S)-4-Hydroxy-2,3,4,5-tetrahydrodipicolinate + NADPH + H+ (R04199, EC 1.17.1.8). Catalysed by 4-hydroxy-tetrahydrodipicolinate reductase: FIC_00595, FIC_00753.
5. 2,3,4,5-Tetrahydrodipicolinate => N-Succinyl-2-L-amino-6-oxoheptanedioate. Succinyl-CoA + 2,3,4,5-Tetrahydrodipicolinate + H2O <=> CoA + N-Succinyl-2-L-amino-6-oxoheptanedioate (R04365, EC 2.3.1.117). Catalysed by 2,3,4,5-tetrahydropyridine-2,6-dicarboxylate N-succinyltransferase: FIC_00837.
6. N-Succinyl-2-L-amino-6-oxoheptanedioate <=> N-Succinyl-LL-2,6-diaminoheptanedioate. N-Succinyl-LL-2,6-diaminoheptanedioate + 2-Oxoglutarate <=> N-Succinyl-2-L-amino-6-oxoheptanedioate + L-Glutamate (R04475, EC 2.6.1.17). Catalysed by acetylornithine/N-succinyldiaminopimelate aminotransferase: FIC_00701, FIC_00880.
7. N-Succinyl-LL-2,6-diaminoheptanedioate => LL-2,6-Diaminoheptanedioate. Reaction R02734. No gene is listed for this step.
8. LL-2,6-Diaminoheptanedioate <=> meso-2,6-Diaminoheptanedioate (R02735, EC 5.1.1.7). Catalysed by diaminopimelate epimerase: FIC_00601.
9. meso-2,6-Diaminoheptanedioate => L-Lysine. meso-2,6-Diaminoheptanedioate <=> L-Lysine + CO2 (R00451, EC 4.1.1.20). Catalysed by diaminopimelate decarboxylase: FIC_00085.

[Further reactions]
- meso-2,6-Diaminoheptanedioate => UDP-N-acetylmuramoyl-L-alanyl-gamma-D-glutamyl-meso-2,6-diaminopimelate. ATP + UDP-N-acetylmuramoyl-L-alanyl-D-glutamate + meso-2,6-Diaminoheptanedioate <=> ADP + Orthophosphate + UDP-N-acetylmuramoyl-L-alanyl-gamma-D-glutamyl-meso-2,6-diaminopimelate (R02788, EC 6.3.2.13). Catalysed by UDP-N-acetylmuramoyl-L-alanyl-D-glutamate--2,6-diaminopimelate ligase: FIC_02470.
- UDP-N-acetylmuramoyl-L-alanyl-gamma-D-glutamyl-meso-2,6-diaminopimelate => UDP-N-acetylmuramoyl-L-alanyl-D-glutamyl-6-carboxy-L-lysyl-D-alanyl-D-alanine. ATP + UDP-N-acetylmuramoyl-L-alanyl-gamma-D-glutamyl-meso-2,6-diaminopimelate + D-Alanyl-D-alanine <=> ADP + Orthophosphate + UDP-N-acetylmuramoyl-L-alanyl-D-glutamyl-6-carboxy-L-lysyl-D-alanyl-D-alanine (R04617, EC 6.3.2.10). Catalysed by Alr-MurF fusion protein: FIC_02577; UDP-N-acetylmuramoyl-tripeptide--D-alanyl-D-alanine ligase: FIC_00570.
